bin_013 (David-Lee86/min-com-choc): dTDP-L-rhamnose biosynthesis
Organism: an organism or community that the file does not name
5 reactions and 10 genes.

reaction | equation | compartment | EC | gene rule | PMID
PHOSPHOGLUCMUT-RXN: alpha-D-Glucose 1-phosphate 1,6-phosphomutase | α-D-glucopyranose 1-phosphate ⇌ D-glucopyranose 6-phosphate | cytosol | - | (bin_013_contig1_20736_21863_-) or (bin_013_contig1_22126_22380_-) | -
DTDPGLUCOSEPP-RXN: dTTP:alpha-D-glucose-1-phosphate thymidylyltransferase | dTTP + α-D-glucopyranose 1-phosphate + H+ → dTDP-α-D-glucose + diphosphate | cytosol | - | bin_013_contig44_74567_75436_+ | -
DTDPGLUCDEHYDRAT-RXN: dTDPglucose 4,6-hydro-lyase | dTDP-α-D-glucose → H2O + dTDP-4-dehydro-6-deoxy-α-D-glucopyranose | cytosol | - | (bin_013_contig44_73483_73887_+) or (bin_013_contig44_73736_74311_+) or (bin_013_contig44_74320_74547_+) | -
DTDPDEHYDRHAMEPIM-RXN: dTDP-4-dehydro-6-deoxy-D-glucose 3,5-epimerase | dTDP-4-dehydro-6-deoxy-α-D-glucopyranose → dTDP-4-dehydro-β-L-rhamnose | cytosol | - | bin_013_contig44_75438_75977_+ | -
DTDPDEHYRHAMREDUCT-RXN: dTDP-6-deoxy-L-mannose:NADP+ 4-oxidoreductase | dTDP-4-dehydro-β-L-rhamnose + NADPH + H+ → dTDP-β-L-rhamnose + NADP+ | cytosol | - | (bin_013_contig44_75974_76840_+) or (bin_013_contig45_2235_3086_+) or (bin_013_contig44_88737_89588_+) | -

Genes: bin_013_contig44_75438_75977_+, bin_013_contig1_20736_21863_-, bin_013_contig1_22126_22380_-, bin_013_contig44_75974_76840_+, bin_013_contig45_2235_3086_+, bin_013_contig44_88737_89588_+, bin_013_contig44_74567_75436_+, bin_013_contig44_73483_73887_+, bin_013_contig44_73736_74311_+, bin_013_contig44_74320_74547_+